queuosine biosynthesis in Coprococcus eutactus ATCC 27759
Subsystem of Generated by homology with MetaCyc database (JunGeng/Microbiota-D3), a genome-scale metabolic model of Coprococcus eutactus ATCC 27759. It holds 3 reactions and 3 genes.

1. tRNA-guanine transglycosylase, EC 2.4.2.29
   preQ1 + 16S rRNA guanine => guanine + a 7-aminomethyl-7-deazaguanine at position 34 of a tRNA containing GUN anticodon  (system)
   Genes: tgt [WP_004853821.1]
   Rhea 24105; KEGG R10209

2. tRNA preQ134 S-adenosylmethionine ribosyltransferase-isomerase, EC 2.4.99.17
   S-Adenosyl-L-methionine + a 7-aminomethyl-7-deazaguanine at position 34 of a tRNA containing GUN anticodon => adenine + L-methionine + H+ + a tRNA epoxyqueuosine  (system)
   Genes: queA [WP_044997699.1]
   Rhea 32156

3. epoxyqueuosine reductase, EC 1.17.99.6
   A(H2) + a tRNA epoxyqueuosine => an oxidized electron carrier + H2O + a queuosine34 in tRNA  (system)
   Genes: NQ536_RS07165 [WP_004852961.1]